AGORA2 Cutibacterium acnes TypeIA2 P acn17: NAD metabolism
Organism: Cutibacterium acnes TypeIA2 P acn17
17 reactions and 23 genes.

reaction | equation | compartment | EC | gene rule | PMID
NAD Kinase | ATP + NAD+ => ADP + H+ + NADP+ | cytosol | 2.7.1.23 | TIA2EST22_RS06970 | -
NAD kinase (dTTP) | dTTP + NAD+ => dTDP + H+ + NADP+ | cytosol | 2.7.1.23 | TIA2EST22_RS06970 | -
NADP phosphatase | H2O + NADP+ => NAD+ + phosphate | cytosol | 3.1.3.-, 3.1.3.1, 3.1.3.2 | WP_032496928.1 | -
nicotinamide-nucleotide adenylyltransferase | ATP + H+ + NMN => NAD+ + Diphosphate | cytosol | 2.7.7.1, 2.7.7.18 | (TIA2EST22_RS08395 or WP_002524863.1) or TIA2EST22_RS04210 | -
NMN phosphatase | ADP + H+ + NMN => ATP + N-Ribosylnicotinamide | cytosol | 3.1.3.2 | TIA2EST22_RS07420 | -
Purine-Nucleoside Phosphorylase | phosphate + N-Ribosylnicotinamide <=> H+ + Nicotinamide + alpha-D-Ribose 1-phosphate | cytosol | 2.4.2.-, 2.4.2.1 | TIA2EST22_RS08525 or WP_002519602.1 | -
nicotinamidase | H2O + Nicotinamide => Nicotinate + Ammonium | cytosol | 3.5.1.19 | TIA2EST22_RS04925 or WP_002530476.1 | -
NAPRTase | H+ + Nicotinate + 5-Phospho-alpha-D-ribose 1-diphosphate => Nicotinate D-ribonucleotide + Diphosphate | cytosol | 2.4.2.11 | WP_002517652.1 or TIA2EST22_RS08320 | -
Nicotinate-Nucleotide Adenylyltransferase | ATP + H+ + Nicotinate D-ribonucleotide => Deamino-NAD+ + Diphosphate | cytosol | 2.7.7.1, 2.7.7.18 | 1114967.3.882_4.peg | -
NAD synthase (nh3) | ATP + Deamino-NAD+ + Ammonium => AMP + H+ + NAD+ + Diphosphate | cytosol | 6.3.1.5, 6.3.5.1 | 1114967.3.2320.peg | -
NAD Synthase (Glutamine-Hydrolysing) | ATP + Deamino-NAD+ + L-glutamine + H2O => AMP + L-glutamate + H+ + NAD+ + Diphosphate | cytosol | 6.3.5.1 | TIA2EST22_RS11215 | -
Nicotinate-nucleotide dimethylbenzimidazole phosphoribosyltransferase | 5,6-Dimethylbenzimidazole + Nicotinate D-ribonucleotide => N1-(5-Phospho-alpha-D-ribosyl)-5,6-dimethylbenzimidazole + H+ + Nicotinate | cytosol | 2.4.2.21 | TIA2EST22_RS04725 or WP_002524712.1 or TIA2EST22_RS02190 | -
nucleotide phosphatase | H+ + Nicotinate + alpha-D-Ribose 1-phosphate <=> Nicotinate D-ribonucleoside + phosphate | cytosol | 2.4.2.1 | TIA2EST22_RS08525 or WP_002519602.1 | -
Nicotinate D-Ribonucleotide Phosphohydrolase | H2O + Nicotinate D-ribonucleotide => Nicotinate D-ribonucleoside + phosphate | cytosol | 3.1.3.-, 3.1.3.5 | TIA2EST22_RS10285 or TIA2EST22_RS10290 | -
Nicotinamide-D-Ribonucleotide Amidohydrolase | H2O + NMN <=> Ammonium + Nicotinate D-ribonucleotide | cytosol | 3.5.1.42 | WP_002517003.1 | -
NAD(P) transhydrogenase (B-specific) | NAD+ + NADPH <=> NADH + NADP+ | cytosol | 1.6.1.1 | TIA2EST22_RS03180 or TIA2EST22_RS03185 | -
NAD(P) transhydrogenase | 2 H+ [extracellular space] + NADH [cytosol] + NADP+ [cytosol] => 2 H+ [cytosol] + NAD+ [cytosol] + NADPH [cytosol] | several | 1.6.1.1 | TIA2EST22_RS03180 and TIA2EST22_RS03185 | -